One subsystem of Cecum.out.p_ctg.gfa.seq.fa.len.circular.fa.152 (ParkinsonLab/ChickenGIT_modeling), a genome-scale metabolic model of an organism or community that the file does not name: 5 reactions and 1 gene.

- H2O + GTP => 2 H+ + Formate + 7,8-Dihydroneopterin 3'-triphosphate in the cytosol. GTP 7,8-8,9-dihydrolase (EC 3.5.4.16), encoded by Cecum_out_p_ctg_gfa_seq_fa_len_circular__1990690_1991193. KEGG R00424; MetaNetX MNXR100453.
- H2O + Formamidopyrimidine nucleoside triphosphate <=> H+ + Formate + 2,5-Diaminopyrimidine nucleoside triphosphate in the cytosol. formamidopyrimidine nucleoside triphosphate amidohydrolase (EC 3.5.4.16), encoded by Cecum_out_p_ctg_gfa_seq_fa_len_circular__1990690_1991193. MetaNetX MNXR105382.
- 2,5-Diaminopyrimidine nucleoside triphosphate <=> 2,5-Diamino-6-(5'-triphosphoryl-3',4'-trihydroxy-2'-oxopentyl)- amino-4-oxopyrimidine in the cytosol. 2,5-Diaminopyrimidine nucleoside triphosphate mutase (EC 3.5.4.16), encoded by Cecum_out_p_ctg_gfa_seq_fa_len_circular__1990690_1991193. KEGG R05048; MetaNetX MNXR105383.
- 2,5-Diamino-6-(5'-triphosphoryl-3',4'-trihydroxy-2'-oxopentyl)- amino-4-oxopyrimidine => H2O + 7,8-Dihydroneopterin 3'-triphosphate in the cytosol. 2-Amino-4-hydroxy-6-(erythro-1,2,3-trihydroxypropyl) dihydropteridine triphosphate hydrolase (EC 3.5.4.16), encoded by Cecum_out_p_ctg_gfa_seq_fa_len_circular__1990690_1991193. KEGG R04639; MetaNetX MNXR105370.
- H2O + GTP => H+ + Formamidopyrimidine nucleoside triphosphate in the cytosol. GTP 8,9-hydrolase (EC 3.5.4.16), encoded by Cecum_out_p_ctg_gfa_seq_fa_len_circular__1990690_1991193. MetaNetX MNXR105308.

Subsystem: threo-tetrahydrobiopterin biosynthesis